AGORA2 Streptococcus pneumoniae GA17971: Ubiquinone and other terpenoid-quinone biosynthesis
Organism: Streptococcus pneumoniae GA17971
21 reactions and 1 gene.

reaction | equation | compartment | EC | gene rule | PMID
2OMMBOX: oxidoreductase | 2-Octaprenyl-3-methyl-6-methoxy-1,4-benzoquinone + NADPH + O2 => H2O + NADP+ + 2-Octaprenyl-3-methyl-5-hydroxy-6-methoxy-1,4-benzoquinone | cytosol | 1.14.13.- | - | -
DMQMT2: 3-demethylubiquinone-9 3-o-methyltransferase | S-Adenosyl-L-methionine + 2-Octaprenyl-3-methyl-5-hydroxy-6-methoxy-1,4-benzoquinone <=> S-Adenosyl-L-homocysteine + Ubiquinone-8 | cytosol | 2.1.1.64 | - | -
AMMQT7rev: S-adenosylmethione:2-demthylmenaquinone methyltransferase (menaquinone 7), reversed | S-Adenosyl-L-homocysteine + H+ + Menaquinone 7 => 2-Demethylmenaquinone 7 + S-Adenosyl-L-methionine | cytosol | 2.1.1.163 | - | -
DHNAOT7: 1,4-dihydroxy-2-naphthoate polyprenyltransferase | 2-Demethylmenaquinone 7 + CO2 + NADH + Diphosphate => 1,4-Dihydroxy-2-naphthoate + all-trans-Heptaprenyl diphosphate + NAD+ | cytosol | 2.5.1.74 | - | -
DHNAOT4: 1,4-dihydroxy-2-naphthoate octaprenyltransferase | 1,4-Dihydroxy-2-naphthoate + H+ + all-trans-Octaprenyl diphosphate => 2-Demethylmenaquinol 8 + CO2 + Diphosphate | cytosol | 2.5.1.74 | - | -
AMMQT8r: S-adenosylmethione:2-demthylmenaquinone methyltransferase (menaquinone 8) | 2-Demethylmenaquinone 8 + S-Adenosyl-L-methionine <=> S-Adenosyl-L-homocysteine + H+ + Menaquinone 8 | cytosol | - | 760793.3.1579.peg | -
DMQMT: 3-Dimethylubiquinonol 3-methyltransferase | 2-Octaprenyl-3-methyl-5-hydroxy-6-methoxy-1,4-benzoquinol + S-Adenosyl-L-methionine => S-Adenosyl-L-homocysteine + H+ + Ubiquinol-8 | cytosol | 2.1.1.64 | - | -
OHPHM: 2-octaprenyl-6-hydroxyphenol methylase | 2-Octaprenyl-6-hydroxyphenol + S-Adenosyl-L-methionine => 2-Octaprenyl-6-methoxyphenol + S-Adenosyl-L-homocysteine + H+ | cytosol | 2.1.1.222, 2.1.1.64 | - | -
2OMPHH: 2-octaprenyl-6-methoxyphenol hydroxylase | 2-Octaprenyl-6-methoxyphenol + O2 => 2-Octaprenyl-6-methoxy-1,4-benzoquinone + H2O | cytosol | 1.14.13.- | - | -
OMPHHX3: 2-octaprenyl-6-methoxyphenol hydroxylase (anaerobic) | 2-Octaprenyl-6-methoxyphenol + 2 ATP + 3 H2O + NAD+ => 2-Octaprenyl-6-methoxy-1,4-benzoquinol + 2 ADP + 3 H+ + NADH + 2 phosphate | cytosol | 1.14.13.- | - | -
OMBZLM: 2-Octaprenyl-6-methoxy-benzoquinol methylase | 2-Octaprenyl-6-methoxy-1,4-benzoquinol + S-Adenosyl-L-methionine => 2-Octaprenyl-3-methyl-6-methoxy- 1,4-benzoquinol + S-Adenosyl-L-homocysteine + H+ | cytosol | 2.1.1.201 | - | -
OMMBLHX3: 2-Octaprenyl-3-methyl-6-methoxy-1,4-benzoquinol hydroxylase (anaerobic) | 2-Octaprenyl-3-methyl-6-methoxy- 1,4-benzoquinol + 2 ATP + 3 H2O + NAD+ => 2-Octaprenyl-3-methyl-5-hydroxy-6-methoxy-1,4-benzoquinol + 2 ADP + 3 H+ + NADH + 2 phosphate | cytosol | 1.14.13.- | - | -
CHRPL: Chorismate pyruvate lyase | chorismate => 4-hydroxybenzoate + Pyruvate | cytosol | 4.1.3.40 | - | -
HBZOPT: Hydroxybenzoate octaprenyltransferase | 4-hydroxybenzoate + all-trans-Octaprenyl diphosphate => 3-Octaprenyl-4-hydroxybenzoate + Diphosphate | cytosol | 2.5.1.39 | - | -
OPHBDC: Octaprenyl-hydroxybenzoate decarboxylase | 3-Octaprenyl-4-hydroxybenzoate + H+ => 2-Octaprenylphenol + CO2 | cytosol | 4.1.1.- | - | -
OPHHX3: 2-Octaprenylphenol hydroxylase (anaerobic) | 2-Octaprenylphenol + 2 ATP + 3 H2O + NAD+ => 2-Octaprenyl-6-hydroxyphenol + 2 ADP + 3 H+ + NADH + 2 phosphate | cytosol | - | - | -
2S6HCC: 2 succinyl 6 hydroxy 2 4 cyclohexadiene 1 carboxylate synthase | 2-Oxoglutarate + H+ + Isochorismate <=> 2-Succinyl-6-hydroxy-2,4-cyclohexadiene-1-carboxylate + CO2 + Pyruvate | cytosol | 4.2.99.20, 2.2.1.9 | - | -
SUCBZS: O-succinylbenzoate-CoA synthase | 2-Succinyl-6-hydroxy-2,4-cyclohexadiene-1-carboxylate => H2O + o-Succinylbenzoate | cytosol | 4.2.1.- | - | -
SUCBZL: o-succinylbenzoate-CoA ligase | ATP + CoA + o-Succinylbenzoate => AMP + Diphosphate + O-Succinylbenzoyl-CoA | cytosol | 6.2.1.26 | - | -
NPHS: naphthoate synthase | O-Succinylbenzoyl-CoA => CoA + 1,4-Dihydroxy-2-naphthoate | cytosol | 4.1.3.36 | - | -
ICHORS: isochorismate synthase | chorismate <=> Isochorismate | cytosol | 5.4.99.6 | - | -